Pentose phosphate pathway in Mus musculus
Subsystem of Mus musculus (BaloniLab/iMiceBrain), a genome-scale metabolic model of Mus musculus. It holds 30 reactions and 23 genes.

1. Arabinose reductase (ARABR), EC 1.1.1.2, 1.1.1.21
   Proton + Nicotinamide Adenine Dinucleotide Phosphate - Reduced + L-Arabinose → Nicotinamide Adenine Dinucleotide Phosphate + L-Arabinitol  (cytoplasm)
   Genes: Akr1a1 or Akr7a5 or Akr1b1

2. L-arabinitol 4-dehydrogenase (ABTD), EC 1.1.1.12
   Nicotinamide Adenine Dinucleotide + L-Arabinitol ⇌ Proton + Nicotinamide Adenine Dinucleotide - Reduced + L-Xylulose  (cytoplasm)

3. Xylulose reductase (XYLUR), EC 1.1.1.10
   Proton + Nicotinamide Adenine Dinucleotide Phosphate - Reduced + L-Xylulose ⇌ Nicotinamide Adenine Dinucleotide Phosphate + Xylitol  (cytoplasm)
   Genes: Dcxr

4. Xylitol dehydrogenase  D xyulose forming (XYLTD_D), EC 1.1.1.14, 1.1.1.9
   Nicotinamide Adenine Dinucleotide + Xylitol ⇌ Proton + Nicotinamide Adenine Dinucleotide - Reduced + D-Xylulose  (cytoplasm)

5. Xylulokinase (XYLK), EC 2.7.1.17
   Adenosine Triphosphate + D-Xylulose → Adenosine Diphosphate + Proton + D-Xylulose 5-Phosphate  (cytoplasm)
   Genes: Xylb

6. Ribulose 5-Phosphate 3-Epimerase (RPEc)
   2 D-Ribulose 5-Phosphate ⇌ 2 D-Xylulose 5-Phosphate  (cytoplasm)
   Genes: Rpe

7. Ribulose 5-phosphate 3-epimerase (RPE), EC 5.1.3.1
   D-Ribulose 5-Phosphate ⇌ D-Xylulose 5-Phosphate  (cytoplasm)
   Genes: Rpe

8. Transketolase (TKT1), EC 2.2.1.1
   D-Xylulose 5-Phosphate + Alpha-D-Ribose 5-Phosphate ⇌ Glyceraldehyde 3-Phosphate + Sedoheptulose 7-Phosphate  (cytoplasm)
   Genes: Tkt or Tktl2 or Tktl1

9. Transaldolase (TALA), EC 2.2.1.2
   Glyceraldehyde 3-Phosphate + Sedoheptulose 7-Phosphate ⇌ D-Fructose 6-Phosphate + D-Erythrose 4-Phosphate  (cytoplasm)
   Genes: Taldo1

10. Transketolase (TKT2), EC 2.2.1.1
   D-Xylulose 5-Phosphate + D-Erythrose 4-Phosphate ⇌ Glyceraldehyde 3-Phosphate + D-Fructose 6-Phosphate  (cytoplasm)
   Genes: Tkt or Tktl2 or Tktl1

11. Xylose reductase (XYLR), EC 1.1.1.21, 1.1.1.307
   Proton + Nicotinamide Adenine Dinucleotide Phosphate - Reduced + Aldehydo-D-Xylose ⇌ Nicotinamide Adenine Dinucleotide Phosphate + Xylitol  (cytoplasm)
   Genes: Akr1b1 or Akr1b8

12. Glucose-6-phosphate dehydrogenase, endoplasmic reticulum (G6PDH1er), EC 1.1.1.363, 1.1.1.388
   Nicotinamide Adenine Dinucleotide + D-Glucose 6-Phosphate ⇌ Proton + Nicotinamide Adenine Dinucleotide - Reduced + 6-Phospho-D-Glucono-1,5-Lactone  (endoplasmic_reticulum)
   Genes: H6pd

13. Glucose 6 phosphate dehydrogenase  endoplasmic reticulum (G6PDH2er), EC 1.1.1.363, 1.1.1.49
   Nicotinamide Adenine Dinucleotide Phosphate + D-Glucose 6-Phosphate ⇌ Proton + Nicotinamide Adenine Dinucleotide Phosphate - Reduced + 6-Phospho-D-Glucono-1,5-Lactone  (endoplasmic_reticulum)
   Genes: H6pd or G6pdx

14. 6-phosphogluconolactonase, endoplasmic reticulum (PGLer), EC 3.1.1.31
   Water + 6-Phospho-D-Glucono-1,5-Lactone → Proton + 6-Phospho-D-Gluconate  (endoplasmic_reticulum)
   Genes: H6pd

15. Phosphogluconate dehydrogenase, endoplasmic reticulum (GNDer), EC 1.1.1.351, 1.1.1.44
   Nicotinamide Adenine Dinucleotide Phosphate + 6-Phospho-D-Gluconate → Nicotinamide Adenine Dinucleotide Phosphate - Reduced + Carbon Dioxide + D-Ribulose 5-Phosphate  (endoplasmic_reticulum)
   Genes: Pgd

16. D-Ribose-5-phosphate ketol-isomerase Pentose phosphate pathway EC:5.3.1.6 (r0249)
   Alpha-D-Ribose 5-Phosphate ⇌ D-Ribulose 5-Phosphate  (endoplasmic_reticulum)
   Genes: Rpia

17. D-ribulokinase (D-ribulose) (RBK_Dr), EC 2.7.1.16, 2.7.1.47
   Adenosine Triphosphate + D-Ribulose → Adenosine Diphosphate + Proton + D-Ribulose 5-Phosphate  (cytoplasm)
   Genes: Rbks

18. Ribose-5-phosphate isomerase (RPI), EC 5.3.1.6
   Alpha-D-Ribose 5-Phosphate ⇌ D-Ribulose 5-Phosphate  (cytoplasm)
   Genes: Rpia

19. Glucose 6-Phosphate Dehydrogenase (G6PDH2c)
   3 Nicotinamide Adenine Dinucleotide Phosphate + 3 D-Glucose 6-Phosphate → 3 Proton + 3 Nicotinamide Adenine Dinucleotide Phosphate - Reduced + 3 6-Phospho-D-Glucono-1,5-Lactone  (cytoplasm)
   Genes: G6pdx

20. 6-Phosphogluconolactonase (PGLc)
   3 Water + 3 6-Phospho-D-Glucono-1,5-Lactone → 3 Proton + 3 6-Phospho-D-Gluconate  (cytoplasm)
   Genes: Pgls

21. Phosphogluconate Dehydrogenase (GNDc)
   3 Nicotinamide Adenine Dinucleotide Phosphate + 3 6-Phospho-D-Gluconate → 3 Nicotinamide Adenine Dinucleotide Phosphate - Reduced + 3 Carbon Dioxide + 3 D-Ribulose 5-Phosphate  (cytoplasm)
   Genes: Pgd

22. Phosphogluconate dehydrogenase (GND), EC 1.1.1.351, 1.1.1.44
   Nicotinamide Adenine Dinucleotide Phosphate + 6-Phospho-D-Gluconate → Nicotinamide Adenine Dinucleotide Phosphate - Reduced + Carbon Dioxide + D-Ribulose 5-Phosphate  (cytoplasm)
   Genes: Pgd

23. Glucose 6-phosphate dehydrogenase (G6PDH2r), EC 1.1.1.363, 1.1.1.49
   Nicotinamide Adenine Dinucleotide Phosphate + D-Glucose 6-Phosphate ⇌ Proton + Nicotinamide Adenine Dinucleotide Phosphate - Reduced + 6-Phospho-D-Glucono-1,5-Lactone  (cytoplasm)
   Genes: G6pdx

24. 6-phosphogluconolactonase (PGL), EC 3.1.1.31
   Water + 6-Phospho-D-Glucono-1,5-Lactone → Proton + 6-Phospho-D-Gluconate  (cytoplasm)
   Genes: Pgls

25. Phosphopentomutase (PPM), EC 5.4.2.2, 5.4.2.7
   Alpha-D-Ribose 1-Phosphate ⇌ Alpha-D-Ribose 5-Phosphate  (cytoplasm)
   Genes: Pgm1 or Pgm2

26. Phosphoribosylpyrophosphate synthetase (PRPPS), EC 2.7.6.1
   Adenosine Triphosphate + Alpha-D-Ribose 5-Phosphate → Proton + Adenosine Monophosphate + 5-Phospho-Alpha-D-Ribose 1-Diphosphate  (cytoplasm)
   Genes: Prps1l1 or Prps1 or Prps2

27. Phosphopentomutase 2 (deoxyribose) (PPM2), EC 5.4.2.7
   2-Deoxy-D-Ribose 1-Phosphate ⇌ 2-Deoxy-D-Ribose 5-Phosphate  (cytoplasm)
   Genes: Pgm2

28. Deoxyribose-phosphate aldolase (DRPA), EC 4.1.2.4
   2-Deoxy-D-Ribose 5-Phosphate → Acetaldehyde + Glyceraldehyde 3-Phosphate  (cytoplasm)
   Genes: Dera

29. Ribokinase (RBK), EC 2.7.1.15
   Adenosine Triphosphate + D-Ribose → Adenosine Diphosphate + Proton + Alpha-D-Ribose 5-Phosphate  (cytoplasm)
   Genes: Rbks

30. Deoxyribokinase (DRBK), EC 2.7.1.15
   Adenosine Triphosphate + 2-Deoxy-D-Ribose → Adenosine Diphosphate + Proton + 2-Deoxy-D-Ribose 5-Phosphate  (cytoplasm)
   Genes: Rbks

Genes: Akr1a1, Akr7a5, Akr1b1, Dera, H6pd, G6pdx, Pgd, Rbks, Xylb, Dcxr, Rpia, Pgls, Rpe, Pgm1, Pgm2, Prps1l1, Prps1, Prps2, Taldo1, Tkt, Tktl2, Tktl1, Akr1b8